One subsystem of The Consensus Genome-Scale Metabolic Model of Yeast (hongzhonglu/digital_cell_course), a genome-scale metabolic model of Saccharomyces cerevisiae S288C: 25 reactions and 42 genes.

1. mitochondrial alcohol dehydrogenase, EC 1.1.1.1
   acetaldehyde + H+ + NADH → ethanol + NAD  (mitochondrion)
   Genes: ADH4 or ADH3
   Evidence: PMID 12499363

2. D-fructose 1-phosphate D-glyceraldehyde-3-phosphate-lyase, EC 4.1.2.13
   D-fructose 1-phosphate ⇌ D-glyceraldehyde + dihydroxyacetone phosphate  (cytoplasm)
   Genes: FBA1

3. fructose-bisphosphate aldolase, EC 4.1.2.13
   D-fructose 1,6-bisphosphate ⇌ dihydroxyacetone phosphate + glyceraldehyde 3-phosphate  (cytoplasm)
   Genes: FBA1
   Evidence: PMID 8435847

4. sedoheptulose 1,7-bisphosphate D-glyceraldehyde-3-phosphate-lyase, EC 4.1.2.13
   sedoheptulose 1,7-bisphosphate ⇌ D-erythrose 4-phosphate + dihydroxyacetone phosphate  (cytoplasm)
   Genes: FBA1

5. triose-phosphate isomerase, EC 5.3.1.1
   dihydroxyacetone phosphate ⇌ glyceraldehyde 3-phosphate  (cytoplasm)
   Genes: TPI1
   Evidence: PMID 6759603

6. glyceraldehyde-3-phosphate dehydrogenase, EC 1.2.1.12
   glyceraldehyde 3-phosphate + NAD + phosphate ⇌ 1,3-bisphospho-D-glycerate + H+ + NADH  (cytoplasm)
   Genes: TDH3 or TDH1 or TDH2
   Evidence: PMID 3905788

7. diphosphoglyceromutase, EC 5.4.2.11
   1,3-bisphospho-D-glycerate ⇌ 2,3-bisphospho-D-glyceric acid + H+  (cytoplasm)
   Genes: GPM1
   Evidence: PMID 6313356

8. phosphoglycerate kinase, EC 2.7.2.3
   1,3-bisphospho-D-glycerate + ADP ⇌ 3-phosphonato-D-glycerate(3-) + ATP  (cytoplasm)
   Genes: PGK1
   Evidence: PMID 6347186

9. phosphoglycerate mutase, EC 5.4.2.11
   3-phosphonato-D-glycerate(3-) ⇌ 2-phospho-D-glyceric acid  (cytoplasm)
   Genes: YOR283W or GPM1
   Evidence: PMID 3033435

10. enolase, EC 4.2.1.11
   2-phospho-D-glyceric acid ⇌ H2O + phosphoenolpyruvate  (cytoplasm)
   Genes: ERR2 or ENO1 or ENO2 or ERR3 or ERR1
   Evidence: PMID 7520111

11. pyruvate kinase, EC 2.7.1.40
   ADP + H+ + phosphoenolpyruvate → ATP + pyruvate  (cytoplasm)
   Genes: CDC19 or PYK2
   Evidence: PMID 6185493

12. pyruvate decarboxylase, EC 4.1.1.-, 4.1.1.1, 4.1.1.43, 4.1.1.74
   H+ + pyruvate → acetaldehyde + carbon dioxide  (cytoplasm)
   Genes: PDC6 or PDC1 or PDC5

13. aldehyde dehydrogenase (acetaldehyde, NADP), EC 1.2.1.4
   acetaldehyde + H2O + NADP(+) → acetate + 2 H+ + NADPH  (cytoplasm)
   Genes: ALD6
   Evidence: PMID 15256563

14. pyruvate decarboxylase (acetoin-forming), EC 4.1.1.-, 4.1.1.1, 4.1.1.43, 4.1.1.74
   acetaldehyde + H+ + pyruvate → (R)-acetoin + carbon dioxide  (cytoplasm)
   Genes: PDC6 or PDC1 or PDC5
   Evidence: PMID 12902239

15. alcohol dehydrogenase, (acetaldehyde to ethanol), EC 1.1.1.1
   acetaldehyde + H+ + NADH → ethanol + NAD  (cytoplasm)
   Genes: ADH5 or ADH1
   Evidence: PMID 12499363

16. acetaldehyde dehydrogenase, EC 1.2.1.3
   acetaldehyde + H2O + NAD → acetate + 2 H+ + NADH  (cytoplasm)
   Genes: HFD1 or ALD2 or ALD5 or ALD4
   Note: MetaNetX ID curated (PR #220) | KEGG ID curated (PR #220) | model.S(601,851) curated (PR #222)

17. hexokinase (D-fructose:ATP), EC 2.7.1.1
   ATP + D-fructose → ADP + D-fructose 6-phosphate + H+  (cytoplasm)
   Genes: NGK1 or HXK1 or HXK2

18. glucose-6-phosphate isomerase, EC 5.3.1.9
   D-glucose 6-phosphate ⇌ D-fructose 6-phosphate  (cytoplasm)
   Genes: PGI1
   Evidence: PMID 8435847
   Note: alternative MetaNetX ID MNXR130328 (PR #220)

19. phosphofructokinase, EC 2.7.1.11
   ATP + D-fructose 6-phosphate → ADP + D-fructose 1,6-bisphosphate + H+  (cytoplasm)
   Genes: PFK1 and PFK2
   Evidence: PMID 3007939

20. hexokinase (D-glucose:ATP), EC 2.7.1.1, 2.7.1.2
   ATP + D-glucose → ADP + D-glucose 6-phosphate + H+  (cytoplasm)
   Genes: NGK1 or GLK1 or HXK1 or HXK2 or EMI2
   Evidence: PMID 6394965

21. hexokinase (D-mannose:ATP), EC 2.7.1.1
   ATP + D-mannose → ADP + D-mannose 6-phosphate + H+  (cytoplasm)
   Genes: NGK1 or HXK1 or HXK2

22. pyruvate dehydrogenase, EC 1.2.4.1, 1.8.1.4, 2.3.1.12
   coenzyme A + NAD + pyruvate → acetyl-CoA + carbon dioxide + NADH  (mitochondrion)
   Genes: PDB1 and PDA1 and LPD1 and PDX1 and LAT1
   Evidence: PMID 8433986

23. alpha-D-Glucose 6-phosphate ketol-isomerase, EC 5.1.3.15
   alpha-D-Glucose 6-phosphate ⇌ beta-D-Glucose 6-phosphate  (cytoplasm)
   Genes: YMR099C
   Note: added after new annotation (PR #142)

24. phosphofructokinase (s7p), EC 2.7.1.11
   ATP + sedoheptulose 7-phosphate → ADP + H+ + sedoheptulose 1,7-bisphosphate  (cytoplasm)
   Genes: PFK1 and PFK2

25. sedoheptulose bisphosphatase, EC 3.1.3.37
   H2O + sedoheptulose 1,7-bisphosphate → phosphate + sedoheptulose 7-phosphate  (cytoplasm)
   Genes: SHB17
   Evidence: PMID 21663798, 22672422
   Note: model.S(610,855) curated (PR #222)

Genes: ADH4, ADH3, ALD6, FBA1, GPM1, ERR2, ENO1, ENO2, ERR3, ERR1, PGI1, TDH3, TDH1, TDH2, NGK1, HXK1, HXK2, GLK1, EMI2, PFK1, PFK2, PGK1, YOR283W, PDC6, PDC1, PDC5, PDB1, PDA1, LPD1, PDX1, LAT1, CDC19, PYK2, TPI1, ADH5, ADH1, HFD1, ALD2, ALD5, ALD4, SHB17, YMR099C

Subsystem: Glycolysis / gluconeogenesis